AGORA2 Streptococcus agalactiae 09mas018883: Drug metabolism
Organism: Streptococcus agalactiae 09mas018883
174 reactions and 3 genes.

1. 1-hydroxy S-ibuprofen beta-glucuronidase
   1-hydroxy S-ibuprofen-glucuronide + H2O => 1-hydroxy S-ibuprofen + D-glucuronate + H+  (cytosol)
   Genes: 1309806.3.698_56.peg

2. 1-OH-midazolam-glucuronide beta-glucuronidase
   1-OH-midazolam-glucuronide + H2O => 1-OH-midazolam + D-glucuronate  (cytosol)
   Genes: 1309806.3.698_56.peg

3. 2-hydroxy-atorvastatin-acyl-glucuronide beta-glucuronidase
   2-hydroxy-atorvastatin-acyl-glucuronide + H2O => 2-hydroxy-atorvastatin-acid / ortho-hydroxy-atorvastatin acid + D-glucuronate + H+  (cytosol)
   Genes: 1309806.3.698_56.peg

4. 2-hydroxy-atorvastatin-lactone-glucuronide beta-glucuronidase
   2-hydroxy-atorvastatin-lactone-glucuronide + H2O => 2-hydroxy-atorvastatin-lactone / ortho-hydroxy-atorvastatin lactone + D-glucuronate  (cytosol)
   Genes: 1309806.3.698_56.peg

5. 2-hydroxy-S-ibuprofen beta-glucuronidase
   2-hydroxy S-ibuprofen-glucuronide + H2O => 2-hydroxy-S-ibuprofen + D-glucuronate + H+  (cytosol)
   Genes: 1309806.3.698_56.peg

6. 2-Hydroxy Carbamazepine Glucuronide beta-glucuronidase
   2-Hydroxy Carbamazepine Glucuronide + H2O => 2-Hydroxycarbamazepine + D-glucuronate  (cytosol)
   Genes: 1309806.3.698_56.peg

7. 2-Hydroxymetronidazole Glucuronide beta-glucuronidase
   2-Hydroxymetronidazole Glucuronide + H2O => 2-Hydroxymetronidazole + D-glucuronate  (cytosol)
   Genes: 1309806.3.698_56.peg

8. 3-hydroxy S-ibuprofen beta-glucuronidase
   3-hydroxy S-ibuprofen-glucuronide + H2O => 3-hydroxy S-ibuprofen + D-glucuronate + H+  (cytosol)
   Genes: 1309806.3.698_56.peg

9. 3-Hydroxy Carbamazepine Glucuronide beta-glucuronidase
   3-Hydroxy Carbamazepine Glucuronide + H2O => 3-Hydroxycarbamazepine + D-glucuronate  (cytosol)
   Genes: 1309806.3.698_56.peg

10. 3-Hydroxydesloratadine Glucuronide beta-glucuronidase
   3-Hydroxydesloratadine Glucuronide + H2O => 3-Hydroxydesloratadine + D-glucuronate  (cytosol)
   Genes: 1309806.3.698_56.peg

11. 3-Hydroxy N-Desethylamiodarone Glucuronide (3-Hydroxy_MDEA_Glc) (M15) beta-glucuronidase
   3-Hydroxy N-Desethylamiodarone Glucuronide (3-Hydroxy_MDEA_Glc) (M15) + H2O => 3-Hydroxy N-Desethylamiodarone (3-Hydroxy_MDEA) (M8) + D-glucuronate  (cytosol)
   Genes: 1309806.3.698_56.peg

12. 3-Hydroxymorphinan O-Glucuronide beta-glucuronidase
   3-Hydroxymorphinan O-Glucuronide + H2O => 3-Hydroxymorphinan + D-glucuronate  (cytosol)
   Genes: 1309806.3.698_56.peg

13. 4-Dehydroxytempol 1-O-Glucuronide beta-glucuronidase
   4-Dehydroxytempol 1-O-Glucuronide + H2O => 4-Dehydroxytempol + D-glucuronate + H+  (cytosol)
   Genes: 1309806.3.698_56.peg

14. 4-OH-midazolam-glucuronide beta-glucuronidase
   4-OH-midazolam-glucuronide + H2O => 4-OH-midazolam + D-glucuronate  (cytosol)
   Genes: 1309806.3.698_56.peg

15. 4-Hydroxydiclofenac Glucuronide beta-glucuronidase
   4-Hydroxydiclofenac Glucuronide + H2O => 4-Hydroxydiclofenac + D-glucuronate + H+  (cytosol)
   Genes: 1309806.3.698_56.peg

16. 4-Hydroxybenzyl Ketoprofen Glucuronide beta-glucuronidase
   4-Hydroxybenzyl Ketoprofen Glucuronide + H2O => 4-Hydroxybenzyl Ketoprofen + D-glucuronate + H+  (cytosol)
   Genes: 1309806.3.698_56.peg

17. 4-Hydroxy Levamisole Glucuronide beta-glucuronidase
   4-Hydroxy Levamisole Glucuronide + H2O => 4-Hydroxy Levamisole (M1) + D-glucuronate  (cytosol)
   Genes: 1309806.3.698_56.peg

18. 4-Hydroxymethamphetamine Glucuronide beta-glucuronidase
   4-Hydroxymethamphetamine Glucuronide + H2O => 4-Hydroxymethamphetamine + D-glucuronate + H+  (cytosol)
   Genes: 1309806.3.698_56.peg

19. 4-Hydroxypropranolol Glucuronide beta-glucuronidase
   4-Hydroxypropranolol Glucuronide + H2O => 4-Hydroxypropanolol + D-glucuronate  (cytosol)
   Genes: 1309806.3.698_56.peg

20. 4-Hydroxy Triazolam Glucuronide beta-glucuronidase
   4-Hydroxy Triazolam Glucuronide + H2O => 4-Hydroxytriazolam + D-glucuronate  (cytosol)
   Genes: 1309806.3.698_56.peg

21. 4-Hydroxyvoriconazole Glucuronide beta-glucuronidase
   4-Hydroxyvoriconazole Glucuronide + H2O => 4-Hydroxyvoriconazole + D-glucuronate + H+  (cytosol)
   Genes: 1309806.3.698_56.peg

22. 5-hydroxy-fluvastatin-glucuronide beta-glucuronidase
   5-hydroxy-fluvastatin-glucuronide + H2O => 5-hydroxy-fluvastatin + D-glucuronate  (cytosol)
   Genes: 1309806.3.698_56.peg

23. 5-Hydroxy-Sulfapyridine-O-Glucuronide beta-glucuronidase
   5-Hydroxy-Sulfapyridine-O-Glucuronide + H2O => 5-Hydroxy-Sulfapyridine + D-glucuronate + H+  (cytosol)
   Genes: 1309806.3.698_56.peg

24. 6-beta-OH-gliclazide-glucuronide beta-glucuronidase
   6-beta-OH-gliclazide-glucuronide + H2O => 6-beta-OH-gliclazide + D-glucuronate  (cytosol)
   Genes: 1309806.3.698_56.peg

25. 6-hydroxy-fluvastatin-glucuronide beta-glucuronidase
   6-hydroxy-fluvastatin-glucuronide + H2O => 6-hydroxy-fluvastatin + D-glucuronate  (cytosol)
   Genes: 1309806.3.698_56.peg

26. 7-beta-OH-gliclazide beta-glucuronidase
   7-beta-OH-gliclazide-glucuronide + H2O => 7-beta-OH-gliclazide + D-glucuronate  (cytosol)
   Genes: 1309806.3.698_56.peg

27. 7-hydroxy-Efavirenz Glucuronide beta-glucuronidase
   7-hydroxy-Efavirenz Glucuronide + H2O => 7-hydroxy-Efavirenz + D-glucuronate + H+  (cytosol)
   Genes: 1309806.3.698_56.peg

28. 8 14-Dihydroxyefavirenz Glucuronide beta-glucuronidase
   8,14-Dihydroxyefavirenz Glucuronide + H2O => 8,14-Dihydroxyefavirenz + D-glucuronate + H+  (cytosol)
   Genes: 1309806.3.698_56.peg

29. 8-hydroxy-Efavirenz Glucuronide beta-glucuronidase
   8-hydroxy-Efavirenz Glucuronide + H2O => 8-hydroxy-Efavirenz + D-glucuronate + H+  (cytosol)
   Genes: 1309806.3.698_56.peg

30. Acetaminophen glucuronide beta-glucuronidase
   Acetaminophen glucuronide + H2O => acetaminophen/ paracetamol + D-glucuronate  (cytosol)
   Genes: 1309806.3.698_56.peg

31. Acetaminophen Glucuronide beta-glucuronidase
   Acetaminophen Glucuronide + H2O => acetaminophen/ paracetamol + D-glucuronate  (cytosol)
   Genes: 1309806.3.698_56.peg

32. Acetyl 4-Aminobenzoylglycine Glucuronide beta-glucuronidase
   Acetyl 4-Aminobenzoylglycine Glucuronide + H2O => Acetyl 4-Aminobenzoylglycine + D-glucuronate  (cytosol)
   Genes: 1309806.3.698_56.peg

33. 4-Hydroxyalprazolam Glucuronide beta-glucuronidase
   4-Hydroxyalprazolam Glucuronide + H2O => 4-Hydroxyalprazolam + D-glucuronate  (cytosol)
   Genes: 1309806.3.698_56.peg

34. Alpha-Hydroxyalprazolam Glucuronide beta-glucuronidase
   Alpha-Hydroxyalprazolam Glucuronide + H2O => Alpha-Hydroxyalprazolam + D-glucuronate  (cytosol)
   Genes: 1309806.3.698_56.peg

35. Desmethylalfentanil Glucuronide (AM14 Glucuronide) beta-glucuronidase
   Desmethylalfentanil Glucuronide (AM14 Glucuronide) + H2O => Desmethylalfentanil (AM14) + D-glucuronate + H+  (cytosol)
   Genes: 1309806.3.698_56.peg

36. AM1c-glucuronide (cyclosporine) beta-glucuronidase
   AM1c-glucuronide (cyclosporine) + H2O => AM1c (cyclosporine) + D-glucuronate  (cytosol)
   Genes: 1309806.3.698_56.peg

37. N-(4-Hydroxyphenyl)Propanamide Glucuronide (AM5 Glucuronide) beta-glucuronidase
   N-(4-Hydroxyphenyl)Propanamide Glucuronide (AM5 Glucuronide) + H2O => N-(4-Hydroxyphenyl)Propanamide (AM5) + D-glucuronate + H+  (cytosol)
   Genes: 1309806.3.698_56.peg

38. Desmethylnoralfentanil Glucuronide (AM6 Glucuronide) beta-glucuronidase
   Desmethylnoralfentanil Glucuronide (AM6 Glucuronide) + H2O => Desmethylnoralfentanil (AM6) + D-glucuronate + H+  (cytosol)
   Genes: 1309806.3.698_56.peg

39. Carboxylamiodarone Glucuronide (M19) beta-glucuronidase
   Carboxylamiodarone Glucuronide (M19) + H2O => Carboxylamiodarone (M12) + D-glucuronate + H+  (cytosol)
   Genes: 1309806.3.698_56.peg

40. Amiodarone Glucuronide (M16) beta-glucuronidase
   Amiodarone Glucuronide (M16) + H2O => Amiodarone + D-glucuronate + H+  (cytosol)
   Genes: 1309806.3.698_56.peg

41. Amantadine M6 Glucuronide beta-glucuronidase
   Amantadine M6 Glucuronide + H2O => Oxidation Product Of M3 M6 + D-glucuronate  (cytosol)
   Genes: 1309806.3.698_56.peg

42. 4-Aminobenzoylglycine Glucuronide beta-glucuronidase
   4-Aminobenzoylglycine Glucuronide + H2O => 4-Aminobenzoylglycine + D-glucuronate  (cytosol)
   Genes: 1309806.3.698_56.peg

43. atorvastatin-acyl-glucuronide / G2 beta-glucuronidase
   atorvastatin-acyl-glucuronide / G2 => atorvastatin-lactone + D-glucuronate  (cytosol)
   Genes: 1309806.3.698_56.peg

44. atorvastatin-ether-glucuronide -G1 beta-glucuronidase
   atorvastatin-ether-glucuronide -G1 + 2 H2O => atorvastatin-acid + 2 D-glucuronate  (cytosol)
   Genes: 1309806.3.698_56.peg

45. atorvastatin-lactone-ether-glucuronide / G3 beta-glucuronidase
   atorvastatin-lactone-ether-glucuronide / G3 + H2O => atorvastatin-lactone + D-glucuronate  (cytosol)
   Genes: 1309806.3.698_56.peg

46. Bis-(P-Hydroxy-Phenyl)-Pyridyl-2-Methane Glucuronide beta-glucuronidase
   Bis-(P-Hydroxy-Phenyl)-Pyridyl-2-Methane Glucuronide + H2O => (Bis-(P-Hydroxyphenyl)-Pyridyl-2-Methane + D-glucuronate + H+  (cytosol)
   Genes: 1309806.3.698_56.peg

47. BILR M10 beta-glucuronidase
   BILR M10 + H2O => BILR 355 + D-glucuronate + H+  (cytosol)
   Genes: 1309806.3.698_56.peg

48. BILR M12 beta-glucuronidase
   BILR M12 + H2O => BILR M7 + D-glucuronate + H+  (cytosol)
   Genes: 1309806.3.698_56.peg

49. BILR M15 beta-glucuronidase
   BILR M15 + H2O => BILR M14 + D-glucuronate + H+  (cytosol)
   Genes: 1309806.3.698_56.peg

50. BILR M16 beta-glucuronidase
   BILR M16 + H2O => BILR 355 + D-glucuronate + H+  (cytosol)
   Genes: 1309806.3.698_56.peg

51. Bosentan Glucuronide beta-glucuronidase
   Bosentan Glucuronide + H2O => Bosentan + D-glucuronate + H+  (cytosol)
   Genes: 1309806.3.698_56.peg

52. Benzoic Acid Glucuronide beta-glucuronidase
   Benzoic Acid Glucuronide + H2O => benzoate + D-glucuronate + H+  (cytosol)
   Genes: 1309806.3.698_56.peg

53. S-carboxy ibuprofen beta-glucuronidase
   S-carboxy ibuprofen glucuronide + H2O => S-carboxy ibuprofen + D-glucuronate + H+  (cytosol)
   Genes: 1309806.3.698_56.peg

54. Carbamazepine Glucuronide beta-glucuronidase
   Carbamazepine Glucuronide + H2O => Carbamazepine + D-glucuronate  (cytosol)
   Genes: 1309806.3.698_56.peg

55. CD6168 Glucuronide beta-glucuronidase
   CD6168 Glucuronide + H2O => CD6168 + D-glucuronate + 2 H+  (cytosol)
   Genes: 1309806.3.698_56.peg

56. Chloramphenicol 3-Glucuronide beta-glucuronidase
   Chloramphenicol 3-Glucuronide + H2O => Chloramphenicol + D-glucuronate  (cytosol)
   Genes: 1309806.3.698_56.peg

57. Chloramphenicol Microbiota nitroreduction
   Chloramphenicol + H+ + NADPH <=> H2O + NADP+ + Nitrosochloramphenicol  (cytosol)
   Genes: 1309806.3.1461.peg

58. Carboxycelecoxib Glucuronide beta-glucuronidase
   Carboxycelecoxib Glucuronide + H2O => Carboxycelecoxib + D-glucuronate + H+  (cytosol)
   Genes: 1309806.3.698_56.peg

59. Celecoxib Glucuronide beta-glucuronidase
   Celecoxib Glucuronide + H2O => Celecoxib + D-glucuronate  (cytosol)
   Genes: 1309806.3.698_56.peg

60. Clopidogrel Acyl-Beta-D-Glucuronide beta-glucuronidase
   Clopidogrel Acyl-Beta-D-Glucuronide + H2O => Clopidogrel Carboxylic Acid + D-glucuronate  (cytosol)
   Genes: 1309806.3.698_56.peg

61. cerivastatin-M1-glucuronide beta-glucuronidase
   cerivastatin-M1-glucuronide + H2O => cerivastatin-M1 + D-glucuronate  (cytosol)
   Genes: 1309806.3.698_56.peg

62. cerivastatin-M23-glucuronide beta-glucuronidase
   cerivastatin-M23-glucuronide + H2O => cerivastatin-M23 + D-glucuronate  (cytosol)
   Genes: 1309806.3.698_56.peg

63. Clonazepam Microbiota nitroreduction
   Clonazepam + 3 H+ + 3 NADPH <=> 7-Aminoclonazepam + 2 H2O + 3 NADP+  (cytosol)
   Genes: 1309806.3.1461.peg

64. Deaminated Amiodarone Glucuronide (M14) beta-glucuronidase
   Deaminated Amiodarone Glucuronide (M14) + H2O => Deaminated Amiodarone (M5) + D-glucuronate  (cytosol)
   Genes: 1309806.3.698_56.peg

65. Diclofenac Acyl Glucuronide beta-glucuronidase
   Diclofenac Acyl Glucuronide + H2O => Diclofenac + D-glucuronate + H+  (cytosol)
   Genes: 1309806.3.698_56.peg

66. Di-N-Desethylamiodarone Glucuronide Conjugate (DDEA_Glc) beta-glucuronidase
   Di-N-Desethylamiodarone Glucuronide Conjugate (DDEA_Glc) + H2O => Di-N-Desethylamiodarone (DDEA) + D-glucuronate  (cytosol)
   Genes: 1309806.3.698_56.peg

67. Desmethylastemozole Glucuronide beta-glucuronidase
   Desmethylastemozole Glucuronide + H2O => Desmethylastemizole + D-glucuronate  (cytosol)
   Genes: 1309806.3.698_56.peg

68. Cytidine Deaminase (Gemcitabine)
   Gemcitabine + H2O + H+ => 2,2-Difluorodeoxyuridine + Ammonium  (cytosol)
   Genes: 1309806.3.923.peg

69. Digoxin 16-Glucuronide beta-glucuronidase
   Digoxin 16-Glucuronide + H2O => Digoxin + D-glucuronate + H+  (cytosol)
   Genes: 1309806.3.698_56.peg

70. Deleobuvir Glucuronide beta-glucuronidase
   Deleobuvir Glucuronide + H2O => Deleobuvir + D-glucuronate + 2 H+  (cytosol)
   Genes: 1309806.3.698_56.peg

71. Donepezil Metabolite M11 beta-glucuronidase
   Donepezil Metabolite M11 + H2O => 6-O-Desmethyldonepezil + D-glucuronate  (cytosol)
   Genes: 1309806.3.698_56.peg

72. Donepezil Metabolite M12 beta-glucuronidase
   Donepezil Metabolite M12 + H2O => 5-O-Desmethyl Donepezil + D-glucuronate  (cytosol)
   Genes: 1309806.3.698_56.peg

73. Donepezil Metabolite M13 beta-glucuronidase
   Donepezil Metabolite M13 + H2O => Donepezil Metabolite M9 + D-glucuronate  (cytosol)
   Genes: 1309806.3.698_56.peg

74. Donepezil Metabolite M14 beta-glucuronidase
   Donepezil Metabolite M14 + H2O => Donepezil Metabolite M9 + D-glucuronate  (cytosol)
   Genes: 1309806.3.698_56.peg

75. Etravarine Dihydroxylated Glucuronide beta-glucuronidase
   Etravarine Dihydroxylated Glucuronide + H2O => Etravarine Dihydroxylated (M4, M5, M6) + D-glucuronate + H+  (cytosol)
   Genes: 1309806.3.698_56.peg

76. Dihydroxyvoriconazole Glucuronide beta-glucuronidase
   Dihydroxyvoriconazole Glucuronide + H2O => Dihydroxyvoriconazole + D-glucuronate + H+  (cytosol)
   Genes: 1309806.3.698_56.peg

77. Dextrorphan O-Glucuronide beta-glucuronidase
   Dextrorphan O-Glucuronide + H2O => Dextrorphan + D-glucuronate + H+  (cytosol)
   Genes: 1309806.3.698_56.peg

78. Efavirenz Glucuronide beta-glucuronidase
   Efavirenz Glucuronide + H2O => Efavirenz + D-glucuronate + H+  (cytosol)
   Genes: 1309806.3.698_56.peg

79. Eltrombopag Glucuronide (M2) beta-glucuronidase
   Eltrombopag Glucuronide (M2) + H2O => Eltrombopag + D-glucuronate + H+  (cytosol)
   Genes: 1309806.3.698_56.peg

80. Eltrombopag M4 (Glucuronide Conjugate) beta-glucuronidase
   Eltrombopag M4 (Glucuronide Conjugate) + H2O => D-glucuronate + H+ + Sb_Y (Intermediate Of M4)  (cytosol)
   Genes: 1309806.3.698_56.peg

81. Estradiol-17-glucuronide beta-glucuronidase
   17beta-estradiol 3-glucosiduronic acid + H2O => Estradiol c + D-glucuronate + H+  (cytosol)
   Genes: 1309806.3.698_56.peg

82. Estriol-16-glucuronide beta-glucuronidase
   16-Glucuronide-estriol + H2O => Estriol c + D-glucuronate + H+  (cytosol)
   Genes: 1309806.3.698_56.peg

83. Estrone-3-glucuronide beta-glucuronidase
   estrone 3-glucosiduronic acid + H2O => Estrone cytosol + D-glucuronate + H+  (cytosol)
   Genes: 1309806.3.698_56.peg

84. Ezetimibe Glucuronide beta-glucuronidase
   Ezetimibe Glucuronide + H2O => Ezetimibe + D-glucuronate  (cytosol)
   Genes: 1309806.3.698_56.peg

85. fluvstatin-glucuronide beta-glucuronidase
   fluvstatin-glucuronide + H2O => fluvastatin + D-glucuronate  (cytosol)
   Genes: 1309806.3.698_56.peg

86. des-isopropyl-dihydro-fluvastatin-tetranor-glucuronide beta-glucuronidase
   des-isopropyl-dihydro-fluvastatin-tetranor-glucuronide + H2O => des-isopropyl-dihydro-fluvastatin-tetranor + D-glucuronate  (cytosol)
   Genes: 1309806.3.698_56.peg

87. Galantamine Glucuronide beta-glucuronidase
   Galantamine Glucuronide + H2O => D-glucuronate + Galantamine  (cytosol)
   Genes: 1309806.3.698_56.peg

88. Gemfibrozil 1-O-Beta-Glucuronide beta-glucuronidase
   Gemfibrozil 1-O-Beta-Glucuronide + H2O => D-glucuronate + Gemfibrozil + H+  (cytosol)
   Genes: 1309806.3.698_56.peg

89. M3 Glucuronide beta-glucuronidase
   M3 Glucuronide + H2O => D-glucuronate + Gemfibrozil M3 (Benzoic Acid Metabolite) + H+  (cytosol)
   Genes: 1309806.3.698_56.peg

90. M2 Glucuronide beta-glucuronidase
   M2 Glucuronide + H2O => D-glucuronate + Gemfibrozil M2 (Benzyl Alcohol Metabolite) + H+  (cytosol)
   Genes: 1309806.3.698_56.peg

91. M1 Glucuronide beta-glucuronidase
   M1 Glucuronide + H2O => D-glucuronate + Gemfibrozil M1 (4-Ring Hydroxylated Metabolite) + H+  (cytosol)
   Genes: 1309806.3.698_56.peg

92. glucuronide-thiomethyl-acetaminophen conjugate beta-glucuronidase
   glucuronide-thiomethyl-acetaminophen conjugate + H2O => D-glucuronate + thiomethyl-conjugate-acetaminophen  (cytosol)
   Genes: 1309806.3.698_56.peg

93. Hesperetin 3 7-Diglucuronide beta-glucuronidase
   H2O + Hesperetin 3,7-Diglucuronide => D-glucuronate + Hesperetin 7-O-Glucuronide (Aglycone Of Hesperidin)  (cytosol)
   Genes: 1309806.3.698_56.peg

94. Hesperetin 7-O-Glucuronide (Aglycone Of Hesperidin) beta-glucuronidase
   H2O + Hesperetin 7-O-Glucuronide (Aglycone Of Hesperidin) => D-glucuronate + Hesperetin  (cytosol)
   Genes: 1309806.3.698_56.peg

95. Hesperetin 3 7-Diglucuronide beta-glucuronidase
   H2O + Hesperetin 3,7-Diglucuronide => D-glucuronate + Hesperetin 3-O-Glucuronide (Aglycone Of Hesperidin)  (cytosol)
   Genes: 1309806.3.698_56.peg

96. Hesperetin 3-O-Glucuronide (Aglycone Of Hesperidin) beta-glucuronidase
   H2O + Hesperetin 3-O-Glucuronide (Aglycone Of Hesperidin) => D-glucuronate + Hesperetin  (cytosol)
   Genes: 1309806.3.698_56.peg

97. Hesperetin 3-O-Glucuronide 7-Sulfate beta-glucuronidase
   H2O + Hesperetin 3-O-Glucuronide 7-Sulfate => D-glucuronate + H+ + Hesperetin 7-O-Sulfate  (cytosol)
   Genes: 1309806.3.698_56.peg

98. Hesperetin 7-O-Glucuronide 3-Sulfate beta-glucuronidase
   H2O + Hesperetin 7-O-Glucuronide 3-Sulfate => D-glucuronate + H+ + Hesperetin 3-O-Sulfate  (cytosol)
   Genes: 1309806.3.698_56.peg

99. ibuprofen acyl glucuronide beta-glucuronidase
   H2O + ibuprofen acyl glucuronide => D-glucuronate + H+ + ibuprofen-S  (cytosol)
   Genes: 1309806.3.698_56.peg

100. Indomethacin Glucuronide beta-glucuronidase
   H2O + Indomethacin Glucuronide => D-glucuronate + H+ + Indomethacin  (cytosol)
   Genes: 1309806.3.698_56.peg

101. Indanyl Glucuronide M1 beta-glucuronidase
   H2O + Indanyl Glucuronide M1 => D-glucuronate + H+ + Indinavir  (cytosol)
   Genes: 1309806.3.698_56.peg

102. Isosorbide 5-Mononitrate 2-Beta-D-Glucuronide beta-glucuronidase
   H2O + Isosorbide 5-Mononitrate 2-Beta-D-Glucuronide => D-glucuronate + Isosorbide 5-Mononitrate  (cytosol)
   Genes: 1309806.3.698_56.peg

103. Ketoprofen Glucuronide beta-glucuronidase
   H2O + Ketoprofen Glucuronide => D-glucuronate + H+ + Ketoprofen (2-(3-Benzoylphenyl)Propionic Acid)  (cytosol)
   Genes: 1309806.3.698_56.peg

104. Losartan-N1-glucuronide beta-glucuronidase
   H2O + Losartan-N1-glucuronide => D-glucuronate + H+ + Losartan  (cytosol)
   Genes: 1309806.3.698_56.peg

105. Losartan-M4 (glucuronide derivative) beta-glucuronidase
   H2O + Losartan-M4 (glucuronide derivative) => D-glucuronate + H+ + Losartan-E3174/ losartan-M6  (cytosol)
   Genes: 1309806.3.698_56.peg

106. Losartan-N2-glucuronide / Losartan-M7 beta-glucuronidase
   H2O + Losartan-N2-glucuronide / Losartan-M7 => D-glucuronate + H+ + Losartan  (cytosol)
   Genes: 1309806.3.698_56.peg

107. Midazolam-glucuronide beta-glucuronidase
   H2O + Midazolam-Glucuronide => D-glucuronate + H+ + Midazolam  (cytosol)
   Genes: 1309806.3.698_56.peg

108. Midazolam Glucuronide beta-glucuronidase
   H2O + Midazolam Glucuronide => D-glucuronate + Midazolam  (cytosol)
   Genes: 1309806.3.698_56.peg

109. Misonidazole Glucuronide beta-glucuronidase
   H2O + Misonidazole Glucuronide => D-glucuronate + Misonidazole  (cytosol)
   Genes: 1309806.3.698_56.peg

110. Morphine 3-Glucuronide beta-glucuronidase
   H2O + Morphine 3-Glucuronide => D-glucuronate + H+ + Morphine  (cytosol)
   Genes: 1309806.3.698_56.peg

111. Morphine 6-Glucuronide beta-glucuronidase
   H2O + Morphine 6-Glucuronide => D-glucuronate + H+ + Morphine  (cytosol)
   Genes: 1309806.3.698_56.peg

112. Metronidazole Beta-D-Glucuronide beta-glucuronidase
   H2O + Metronidazole Beta-D-Glucuronide => D-glucuronate + Metronidazole  (cytosol)
   Genes: 1309806.3.698_56.peg

113. Nisoldipine (M5) Glucuronide beta-glucuronidase
   H2O + Nisoldipine (M5) Glucuronide => D-glucuronate + H+ + Nisoldipine (M5)  (cytosol)
   Genes: 1309806.3.698_56.peg

114. Norverapamil Glucuronide beta-glucuronidase
   H2O + H+ + Norverapamil Glucuronide => D-glucuronate + Norverapamil  (cytosol)
   Genes: 1309806.3.698_56.peg

115. Nitrazepam Microbiota nitroreduction
   3 H+ + 3 NADPH + Nitrazepam, Benzalin, Neozepam <=> 7-Amino Nitrozepam + 2 H2O + 3 NADP+  (cytosol)
   Genes: 1309806.3.1461.peg

116. N-Hydroxylated Phenacetin Glucuronide beta-glucuronidase
   N-Hydroxylated Phenacetin Glucuronide + H2O => N-Hydroxylated Phenacetin + D-glucuronate  (cytosol)
   Genes: 1309806.3.698_56.peg

117. O-Desmethylepigalantamine Glucuronide beta-glucuronidase
   H2O + O-Desmethylepigalantamine Glucuronide => D-glucuronate + O-Desmethylepigalantamine  (cytosol)
   Genes: 1309806.3.698_56.peg

118. O-Desmethylgalantamine Glucuronide beta-glucuronidase
   H2O + O-Desmethylgalantamine Glucuronide => D-glucuronate + O-Desmethylgalantamine  (cytosol)
   Genes: 1309806.3.698_56.peg

119. Etravarine Monohydroxylated Glucuronide (M7) beta-glucuronidase
   H2O + Etravarine Monohydroxylated Glucuronide (M7) => D-glucuronate + H+ + Etravarine Monohydroxylated (M1, M2, M3)  (cytosol)
   Genes: 1309806.3.698_56.peg

120. Phenobarbital O-Glucuronide beta-glucuronidase
   H2O + Phenobarbital O-Glucuronide => D-glucuronate + P-Hydroxyphenobarbital  (cytosol)
   Genes: 1309806.3.698_56.peg

121. 3-(3-Hydroxyphenyl)Propionate Glucuronide beta-glucuronidase
   H2O + 3-(3-Hydroxyphenyl)Propionate Glucuronide => D-glucuronate + p-hydroxyphenylpropionic acid  (cytosol)
   Genes: 1309806.3.698_56.peg

122. Phenacetin Glucuronide beta-glucuronidase
   H2O + Phenacetin Glucuronide => N-Hydroxylated Phenacetin + D-glucuronate  (cytosol)
   Genes: 1309806.3.698_56.peg

123. Probenecid Acyl Beta-D-Glucuronide beta-glucuronidase
   H2O + Probenecid Acyl Beta-D-Glucuronide => D-glucuronate + H+ + Probenecid  (cytosol)
   Genes: 1309806.3.698_56.peg

124. Prontosil Glucuronide beta-glucuronidase
   H2O + Prontosil Glucuronide => D-glucuronate + Prontosil  (cytosol)
   Genes: 1309806.3.698_56.peg

125. Propranolol Glucuronide beta-glucuronidase
   H2O + Propranolol Glucuronide => D-glucuronate + Propranolol  (cytosol)
   Genes: 1309806.3.698_56.peg

126. Paroxetine Mii Glucuronide beta-glucuronidase
   H2O + Paroxetine Mii Glucuronide => D-glucuronate + H+ + Paroxetine Mii  (cytosol)
   Genes: 1309806.3.698_56.peg

127. Paroxetine Mi Glucuronide beta-glucuronidase
   H2O + Paroxetine Mi Glucuronide => D-glucuronate + H+ + Paroxetine Mi  (cytosol)
   Genes: 1309806.3.698_56.peg

128. pitavastatin-glucuronide beta-glucuronidase
   2 H2O + pitavastatin-glucuronide => 2 D-glucuronate + 2 H+ + pitavastatin  (cytosol)
   Genes: 1309806.3.698_56.peg

129. pravastatin glucuronide beta-glucuronidase
   H2O + pravastatin glucuronide => D-glucuronate + pravastatin  (cytosol)
   Genes: 1309806.3.698_56.peg

130. Lactam N-Glucuronide Of R406 beta-glucuronidase
   H2O + Lactam N-Glucuronide Of R406 => D-glucuronate + H+ + R406  (cytosol)
   Genes: 1309806.3.698_56.peg

131. Glucuronide R529 beta-glucuronidase
   H2O + Glucuronide R529 => D-glucuronate + H+ + R529  (cytosol)
   Genes: 1309806.3.698_56.peg

132. Regorafenib-glucuronide beta-glucuronidase
   H2O + regorafenib-N-ß-glucuronide => D-glucuronate + H+ + Regorafenib  (cytosol)
   Genes: 1309806.3.698_56.peg

133. Repaglinide Acyl-Beta-D-Glucuronide beta-glucuronidase
   H2O + Repaglinide Acyl-Beta-D-Glucuronide => D-glucuronate + H+ + Repaglinide  (cytosol)
   Genes: 1309806.3.698_56.peg

134. SKF 104557 Carbamyl Glucuronide beta-glucuronidase
   H2O + SKF 104557 Carbamyl Glucuronide => CO2 + D-glucuronate + H+ + SKF 104557 (N-Despropyl Ropinirole)  (cytosol)
   Genes: 1309806.3.698_56.peg

135. SKF 96990 Glucuronide beta-glucuronidase
   H2O + SKF 96990 Glucuronide => D-glucuronate + SKF 96990  (cytosol)
   Genes: 1309806.3.698_56.peg

136. SKF 89124 Glucuronide beta-glucuronidase
   H2O + SKF 89124 Glucuronide => D-glucuronate + Hydroxy Ropinirole  (cytosol)
   Genes: 1309806.3.698_56.peg

137. rosuvastatin-glucuronide beta-glucuronidase
   2 H2O + rosuvastatin-glucuronide => 2 D-glucuronate + 2 H+ + rosuvastatin  (cytosol)
   Genes: 1309806.3.698_56.peg

138. R-6-Hydroxywarfarin Glucuronate beta-glucuronidase
   R-6-Hydroxywarfarin Glucuronate + H2O => R-6-Hydroxywarfarin + D-glucuronate + 2 H+  (cytosol)
   Genes: 1309806.3.698_56.peg

139. R-7-Hydroxy Warfarin Glucuronate beta-glucuronidase
   R-7-Hydroxy Warfarin Glucuronate + H2O => R-7-Hydroxywarfarin + D-glucuronate + 2 H+  (cytosol)
   Genes: 1309806.3.698_56.peg

140. R-8-Hydroxywarfarin Glucuronate beta-glucuronidase
   R-8-Hydroxywarfarin Glucuronate + H2O => R-8-Hydroxywarfarin + D-glucuronate + 2 H+  (cytosol)
   Genes: 1309806.3.698_56.peg

141. SCH 488128 beta-glucuronidase
   H2O + SCH 488128 => Ezetimibe + D-glucuronate  (cytosol)
   Genes: 1309806.3.698_56.peg

142. SCH 57871 Glucuronide beta-glucuronidase
   H2O + SCH 57871 Glucuronide => D-glucuronate + SCH 57871  (cytosol)
   Genes: 1309806.3.698_56.peg

143. Nw 1689 Acyl Glucuronide beta-glucuronidase
   H2O + Nw 1689 Acyl Glucuronide => D-glucuronate + H+ + Nw 1689 (N-Dealkylated Safinamide)  (cytosol)
   Genes: 1309806.3.698_56.peg

144. Sulfathiazole Glucuronide beta-glucuronidase
   H2O + Sulfathiazole Glucuronide => D-glucuronate + Sulfathiazole  (cytosol)
   Genes: 1309806.3.698_56.peg

145. simvastatin-acyl-glucuronide beta-glucuronidase
   H2O + simvastatin-acyl-glucuronide => D-glucuronate + H+ + simvastatin dihydroxy acid form  (cytosol)
   Genes: 1309806.3.698_56.peg

146. 2-Sulfamoylacetylphenol Glucuronide beta-glucuronidase
   H2O + 2-Sulfamoylacetylphenol Glucuronide => D-glucuronate + H+ + 2-Sulfamoylacetylphenol  (cytosol)
   Genes: 1309806.3.698_56.peg

147. SN38 glucuronide beta-glucuronidase
   H2O + SN38 glucuronide => D-glucuronate + H+ + SN-38  (cytosol)
   Genes: 1309806.3.698_56.peg

148. Sulfinpyrazone Glucuronide beta-glucuronidase
   H2O + Sulfinpyrazone Glucuronide => D-glucuronate + Sulfinpyrazone  (cytosol)
   Genes: 1309806.3.698_56.peg

149. Sulfinpyrazone Sulfone Glucuronide beta-glucuronidase
   H2O + Sulfinpyrazone Sulfone Glucuronide => D-glucuronate + Sulfinpyrazone Sulfone  (cytosol)
   Genes: 1309806.3.698_56.peg

150. Sitagliptin M3 (Ether Glucuronide Conjugate Of A Hydroxylated Derivative) beta-glucuronidase
   H2O + Sitagliptin M3 (Ether Glucuronide Conjugate Of A Hydroxylated Derivative) => D-glucuronate + Sitagliptin  (cytosol)
   Genes: 1309806.3.698_56.peg

151. Sitagliptin M4 (N-Carbomyl Glucuronide Conjugate) beta-glucuronidase
   H2O + H+ + Sitagliptin M4 (N-Carbomyl Glucuronide Conjugate) => CO2 + D-glucuronate + Sitagliptin  (cytosol)
   Genes: 1309806.3.698_56.peg

152. S-4-Hydroxywarfarin Glucuronate beta-glucuronidase
   S-4-Hydroxywarfarin Glucuronate + H2O => S-4-Hydroxywarfarin + D-glucuronate + 2 H+  (cytosol)
   Genes: 1309806.3.698_56.peg

153. S-6-Hydroxywarfarin Glucuronate beta-glucuronidase
   S-6-Hydroxywarfarin Glucuronate + H2O => S-6-Hydroxywarfarin + D-glucuronate + 2 H+  (cytosol)
   Genes: 1309806.3.698_56.peg

154. N-(2-Methyl-3-Chlorophenyl)-Anthranilic Acid beta-glucuronidase
   H2O + N-(2-Methyl-3-Chlorophenyl)-Anthranilic Acid => D-glucuronate + H+ + Tolfenamic Acid  (cytosol)
   Genes: 1309806.3.698_56.peg

155. Troglitazone Glucuronide beta-glucuronidase
   H2O + Troglitazone Glucuronide => D-glucuronate + Troglitazone  (cytosol)
   Genes: 1309806.3.698_56.peg

156. N-(2-Hydroxymethyl-3-Chlorophenyl)-Anthranilic Acid beta-glucuronidase
   H2O + N-(2-Hydroxymethyl-3-Chlorophenyl)-Anthranilic Acid => D-glucuronate + H+ + Tolfenamic Acid 2  (cytosol)
   Genes: 1309806.3.698_56.peg

157. N-(2-Hydroxymethyl-3-Chloro-4-Hydroxyphenyl)-Anthranilic Acid beta-glucuronidase
   H2O + N-(2-Hydroxymethyl-3-Chloro-4-Hydroxyphenyl)-Anthranilic Acid => D-glucuronate + H+ + Tolfenamic Acid 2A  (cytosol)
   Genes: 1309806.3.698_56.peg

158. N-(2-Formyl-3-Chlorophenyl) Anthranilic Acid beta-glucuronidase
   H2O + N-(2-Formyl-3-Chlorophenyl) Anthranilic Acid => D-glucuronate + H+ + Tolfenamic Acid 3  (cytosol)
   Genes: 1309806.3.698_56.peg

159. Tolfenamic Acid M4A beta-glucuronidase
   H2O + Tolfenamic Acid M4A => D-glucuronate + H+ + Tolfenamic Acid 1A  (cytosol)
   Genes: 1309806.3.698_56.peg

160. N-(2-Methyl-3- Chloro-4-Hydroxyphenyl)-Anthranilic Acid beta-glucuronidase
   H2O + N-(2-Methyl-3- Chloro-4-Hydroxyphenyl)-Anthranilic Acid => D-glucuronate + H+ + Tolfenamic Acid 1A  (cytosol)
   Genes: 1309806.3.698_56.peg

161. Tolfenamic Acid M5A beta-glucuronidase
   H2O + Tolfenamic Acid M5A => D-glucuronate + Tolfenamic Acid 1B  (cytosol)
   Genes: 1309806.3.698_56.peg

162. Tolfenamic Acid M5B beta-glucuronidase
   H2O + Tolfenamic Acid M5B => D-glucuronate + N-(2-Methyl-3-Chloro-5-Hydroxyphenyl)-Anthranilic Acid  (cytosol)
   Genes: 1309806.3.698_56.peg

163. N-(2-Methyl-3-Chloro-5-Hydroxyphenyl)-Anthranilic Acid beta-glucuronidase
   H2O + N-(2-Methyl-3-Chloro-5-Hydroxyphenyl)-Anthranilic Acid => D-glucuronate + H+ + Tolfenamic Acid 1B  (cytosol)
   Genes: 1309806.3.698_56.peg

164. N-(2-Carboxy-3-Chlorophenyl)-Anthranilic Acid beta-glucuronidase
   H2O + N-(2-Carboxy-3-Chlorophenyl)-Anthranilic Acid => D-glucuronate + H+ + Tolfenamic Acid 4  (cytosol)
   Genes: 1309806.3.698_56.peg

165. N-(2-Methyl-3-Chloro-4-Metoxyphenyl)-Anthranilic Acid beta-glucuronidase
   H2O + N-(2-Methyl-3-Chloro-4-Metoxyphenyl)-Anthranilic Acid => D-glucuronate + H+ + Tolfenamic Acid 1X  (cytosol)
   Genes: 1309806.3.698_56.peg

166. Telmisartan Glucuronide beta-glucuronidase
   H2O + Telmisartan Glucuronide => D-glucuronate + H+ + Telmisartan  (cytosol)
   Genes: 1309806.3.698_56.peg

167. Tolcapone N-Acetyl Amino Glucuronide beta-glucuronidase
   H2O + Tolcapone N-Acetyl Amino Glucuronide => D-glucuronate + Tolcapone N-Acetyl Amino Metabolite  (cytosol)
   Genes: 1309806.3.698_56.peg

168. Tolcapone Amine Glucuronide beta-glucuronidase
   H2O + Tolcapone Amine Glucuronide => D-glucuronate + Tolcapone Amine Derivative  (cytosol)
   Genes: 1309806.3.698_56.peg

169. Tolcapone 3-Beta-D-Glucuronide beta-glucuronidase
   H2O + Tolcapone 3-Beta-D-Glucuronide => D-glucuronate + Tolcapone  (cytosol)
   Genes: 1309806.3.698_56.peg

170. Tempol 1-O-Glucuronide And 4-O-Glucoside beta-glucuronidase
   H2O + Tempol 1-O-Glucuronide And 4-O-Glucoside => D-glucuronate + H+ + Tempol 4-O-Glucoside  (cytosol)
   Genes: 1309806.3.698_56.peg

171. Tempol 4-O-Glucuronide beta-glucuronidase
   H2O + Tempol 4-O-Glucuronide => D-glucuronate + H+ + Tempol Hydroxylamine  (cytosol)
   Genes: 1309806.3.698_56.peg

172. thiomethyl-sulphoxide-acetaminophen-glucuronide beta-glucuronidase
   H2O + thiomethyl-sulphoxide-acetaminophen-glucuronide => D-glucuronate + thiomethyl-sulphoxide-conjugate-acetaminophen  (cytosol)
   Genes: 1309806.3.698_56.peg

173. Eltrombopag M3 (Glucuronide Conjugate) beta-glucuronidase
   2 S-Adenosyl-L-homocysteine + Eltrombopag M3 (Glucuronide Conjugate) + 4 H+ + 2 NADH => 2 S-Adenosyl-L-methionine + D-glucuronate + 2 NAD+ + Sb-611855 (Intermediate Of M3)  (cytosol)
   Genes: 1309806.3.698_56.peg

174. glucuronide-conjugate of 3-methoxy-acetaminophen beta-glucuronidase
   S-Adenosyl-L-methionine + glucuronide-conjugate of 3-methoxy-acetaminophen + H2O => 3-methoxy-acetaminophen + S-Adenosyl-L-homocysteine + D-glucuronate + H+  (cytosol)
   Genes: 1309806.3.698_56.peg

Genes: 1309806.3.698_56.peg, 1309806.3.1461.peg, 1309806.3.923.peg